Organism: Mus musculus
Category: Metabolic

## Description
A triglyceride (TG, triacylglycerol, TAG, or triacylglyceride) is an ester derived from glycerol and three fatty acids. Triglycerides are the main constituents of body fat in humans and other animals, as well as vegetable fat. They are also present in the blood to enable the bidirectional transference of adipose fat and blood glucose from the liver, and are a major component of human skin oils (Wikipedia). De novo biosynthesis of triglycerides is also known as the phosphatidic acid pathway, and it is mainly associated with the liver and adipose tissue. All membrane-localized enzymes are coloured dark green in the image. First, dihydroxyacetone phosphate (or glycerone phosphate) from glycolysis is used by the cytosolic enzyme glycerol-3-phosphate dehydrogenase [NAD(+)] to synthesize sn-glycerol 3-phosphate. Second, the mitochondrial outer membrane enzyme glycerol-3-phosphate acyltransferase esterifies an acyl-group to the sn-1 position of sn-glycerol 3-phosphate to form 1-acyl-sn-glycerol 3-phosphate (lysophosphatidic acid or LPA). The next three steps are localized to the endoplasmic reticulum membrane. The enzyme 1-acyl-sn-glycerol-3-phosphate acyltransferase converts LPA into phosphatidic acid (1,2-diacyl-sn-glycerol 3-phosphate) by esterifying an acyl-group to the sn-2 position of the glycerol backbone. Next, magnesium-dependent phosphatidate phosphatase catalyzes the conversion of phosphatidic acid into diacylglycerol. Last, the enzyme diacylglycerol O-acyltransferase synthesizes triacylglycerol from diacylglycerol and a fatty acyl-CoA.

## Proteins
Diacylglycerol O-acyltransferase 1 (Dgat1, Q9Z2A7); Glycerol-3-phosphate acyltransferase 1, mitochondrial (Gpam, Q61586); Phosphatidate phosphatase LPIN1 (Lpin1, Q91ZP3); 1-acyl-sn-glycerol-3-phosphate acyltransferase beta (Agpat2, Q8K3K7); Glycerol-3-phosphate dehydrogenase [NAD(+)], cytoplasmic (Gpd1, P13707)

## Metabolites
Coenzyme A; DG(21:0/i-15:0/0:0); Dihydroxyacetone phosphate; Glycerol 3-phosphate; Heneicosanoyl-CoA; Hydrogen Ion; Isoheneicosanoyl-CoA; Isopentadecanoyl-CoA; LPA(21:0/0:0); NAD; NADH; PA(21:0/i-15:0); Phosphate; TG(21:0/i-15:0/i-21:0); Water

## Reactions
1. NADH + Dihydroxyacetone phosphate + Hydrogen Ion => NAD + Glycerol 3-phosphate; enzyme: Glycerol-3-phosphate dehydrogenase [NAD(+)], cytoplasmic (Gpd1)
2. Heneicosanoyl-CoA + Glycerol 3-phosphate => Coenzyme A + LPA(21:0/0:0); enzyme: Glycerol-3-phosphate acyltransferase 1, mitochondrial (Gpam)
3. Transport: LPA(21:0/0:0) [Mitochondrial Outer Membrane] => LPA(21:0/0:0) [Endoplasmic Reticulum Membrane]
4. Isopentadecanoyl-CoA + LPA(21:0/0:0) => Coenzyme A + PA(21:0/i-15:0); enzyme: 1-acyl-sn-glycerol-3-phosphate acyltransferase beta (Agpat2)
5. Water + PA(21:0/i-15:0) => DG(21:0/i-15:0/0:0) + Phosphate; enzyme: Phosphatidate phosphatase LPIN1 (Lpin1)
6. Isoheneicosanoyl-CoA + DG(21:0/i-15:0/0:0) => Coenzyme A + TG(21:0/i-15:0/i-21:0); enzyme: Diacylglycerol O-acyltransferase 1 (Dgat1)

## Linked pathways
Glycolysis via Dihydroxyacetone phosphate

Pathway: De Novo Triacylglycerol Biosynthesis TG(21:0/i-15:0/i-21:0) (SMP0102409, PW103449)